Pathway: Pertussis - Achromobacter xylosoxidans NH44784-1996
KEGG pathway axo05133
Organism: Achromobacter xylosoxidans NH44784-1996 (Prokaryotes > Bacteria > Betaproteobacteria > Achromobacter)
Projected from a reference pathway through KEGG orthologs, so not all of it need apply to this organism.
Class: Human Diseases > Infectious disease: bacterial

Interactions and regulation (reference wiring, genes placed by orthology)
  Key: -> activation, -| inhibition, => induced expression, =| repressed expression, --- binding, -+- dissociation, ..> indirect effect, -/- lost interaction, ... state change.
  NH44784_004071 [fhaB]/NH44784_021601 [fhaB] is linked to Glycolipid (relation type not given)

Genes
  NH44784_018951: Sigma-fimbriae usher protein [K07347]
  NH44784_030521: HlyD family secretion protein [K11003]
  NH44784_049831: HlyD family secretion protein [K11003]
  NH44784_030531: cyclolysin secretion ATP-binding protein [K11004]
  NH44784_049841: cyclolysin secretion ATP-binding protein [K11004]
  NH44784_011961: Outer membrane efflux family protein [K12340]
  NH44784_016811: Type I secretion outer membrane protein, TolC precursor [K12340]
  NH44784_030511: outer membrane efflux protein [K12340]
  NH44784_004071: Putative large exoprotein involved in heme utilization or adhesion of ShlA/HecA/FhaA family [K15125]
  NH44784_021601: hemagglutinin-like secreted protein [K15125]
